Cardiolipin Biosynthesis CL(18:0/20:4(5Z,8Z,11Z,14Z)/18:1(11Z)/18:1(11Z)) (SMP0069708, PW070722)

Organism: Mus musculus
Category: Metabolic

Summary
Cardiolipin (CL) is an important component of the inner mitochondrial membrane where it constitutes about 20% of the total lipid composition. It is essential for the optimal function of numerous enzymes that are involved in mitochondrial energy metabolism (Wikipedia). Cardiolipin biosynthesis occurs mainly in the mitochondria, but there also exists an alternative synthesis route for CDP-diacylglycerol that takes place in the endoplasmic reticulum. This second route may supplement this pathway. All membrane-localized enzymes are coloured dark green in the image. First, dihydroxyacetone phosphate (or glycerone phosphate) from glycolysis is used by the cytosolic enzyme glycerol-3-phosphate dehydrogenase [NAD(+)] to synthesize sn-glycerol 3-phosphate. Second, the mitochondrial outer membrane enzyme glycerol-3-phosphate acyltransferase esterifies an acyl-group to the sn-1 position of sn-glycerol 3-phosphate to form 1-acyl-sn-glycerol 3-phosphate (lysophosphatidic acid or LPA). Third, the enzyme 1-acyl-sn-glycerol-3-phosphate acyltransferase converts LPA into phosphatidic acid (PA or 1,2-diacyl-sn-glycerol 3-phosphate) by esterifying an acyl-group to the sn-2 position of the glycerol backbone. PA is then transferred to the inner mitochondrial membrane to continue cardiolipin synthesis. Fourth, magnesium-dependent phosphatidate cytidylyltransferase catalyzes the conversion of PA into CDP-diacylglycerol. Fifth, CDP-diacylglycerol--glycerol-3-phosphate 3-phosphatidyltransferase synthesizes phosphatidylglycerophosphate (PGP). Sixth, phosphatidylglycerophosphatase and protein-tyrosine phosphatase dephosphorylates PGP to form phosphatidylglycerol (PG). Last, cardiolipin synthase catalyzes the synthesis of cardiolipin by transferring a phosphatidyl group from a second CDP-diacylglycerol to PG. It requires a divalent metal cation cofactor.

Reactions
1. NADH + Dihydroxyacetone phosphate + Hydrogen Ion => NAD + Glycerol 3-phosphate; enzyme: Glycerol-3-phosphate dehydrogenase [NAD(+)], cytoplasmic (Gpd1)
2. Stearoyl-CoA + Glycerol 3-phosphate => Coenzyme A + LPA(18:0/0:0); enzyme: Glycerol-3-phosphate acyltransferase 1, mitochondrial (Gpam)
3. LPA(18:0/0:0) + Arachidonyl-CoA => Coenzyme A + PA(18:0/20:4(5Z,8Z,11Z,14Z)); enzyme: 1-acyl-sn-glycerol-3-phosphate acyltransferase epsilon (Agpat5)
4. Transport: PA(18:0/20:4(5Z,8Z,11Z,14Z)) [Mitochondrial Outer Membrane] => PA(18:0/20:4(5Z,8Z,11Z,14Z)) [Mitochondrial Inner Membrane]
5. Cytidine triphosphate + PA(18:0/20:4(5Z,8Z,11Z,14Z)) => CDP-DG(18:0/20:4(5Z,8Z,11Z,14Z)) + Pyrophosphate; enzyme: Phosphatidate cytidylyltransferase 2 (Cds2); EC 2.7.7.41
6. CDP-DG(18:0/20:4(5Z,8Z,11Z,14Z)) + Glycerol 3-phosphate => PGP(18:0/20:4(5Z,8Z,11Z,14Z)) + Cytidine monophosphate; enzyme: CDP-diacylglycerol--glycerol-3-phosphate 3-phosphatidyltransferase, mitochondrial (Pgs1); EC 2.7.8.5
7. PGP(18:0/20:4(5Z,8Z,11Z,14Z)) + Water => PG(18:0/20:4(5Z,8Z,11Z,14Z)) + Phosphate; enzyme: Phosphatidylglycerophosphatase and protein-tyrosine phosphatase 1 (Ptpmt1)
8. PG(18:0/20:4(5Z,8Z,11Z,14Z)) + CDP-DG(18:1(11Z)/18:1(11Z)) => Cytidine monophosphate + CL(18:0/20:4(5Z,8Z,11Z,14Z)/18:1(11Z)/18:1(11Z)); enzyme: Cardiolipin synthase (CMP-forming) (Crls1)

Linked pathways
Glycolysis via Dihydroxyacetone phosphate

Proteins
Glycerol-3-phosphate acyltransferase 1, mitochondrial (Gpam, Q61586); Phosphatidylglycerophosphatase and protein-tyrosine phosphatase 1 (Ptpmt1, Q66GT5); CDP-diacylglycerol--glycerol-3-phosphate 3-phosphatidyltransferase, mitochondrial (Pgs1, Q8BHF7); Phosphatidate cytidylyltransferase 2 (Cds2, Q99L43); 1-acyl-sn-glycerol-3-phosphate acyltransferase epsilon (Agpat5, Q9D1E8); Cardiolipin synthase (CMP-forming) (Crls1, Q80ZM8); Glycerol-3-phosphate dehydrogenase [NAD(+)], cytoplasmic (Gpd1, P13707)

Metabolites
Arachidonyl-CoA; CDP-DG(18:0/20:4(5Z,8Z,11Z,14Z)); CDP-DG(18:1(11Z)/18:1(11Z)); CL(18:0/20:4(5Z,8Z,11Z,14Z)/18:1(11Z)/18:1(11Z)); Coenzyme A; Cytidine monophosphate; Cytidine triphosphate; Dihydroxyacetone phosphate; Glycerol 3-phosphate; Hydrogen Ion; LPA(18:0/0:0); NAD; NADH; PA(18:0/20:4(5Z,8Z,11Z,14Z)); PG(18:0/20:4(5Z,8Z,11Z,14Z)); PGP(18:0/20:4(5Z,8Z,11Z,14Z)); Phosphate; Pyrophosphate; Stearoyl-CoA; Water